One subsystem of 378_genome (pavan-kumar-s/community_modelling), a genome-scale metabolic model of an organism or community that the file does not name: 3 reactions and 3 genes.

1. acetyl-CoA:phosphate acetyltransferase, EC 2.3.1.8
   Phosphate + Acetyl-CoA <=> CoA + Acetylphosphate  (cytosol)
   Genes: NODE_3_767440_766451
   KEGG R00230; MetaNetX MNXR103319

2. ATP:acetate phosphotransferase, EC 2.7.2.1
   ATP + Acetate <=> ADP + Acetylphosphate  (cytosol)
   Genes: NODE_3_766400_765201
   KEGG R00315; MetaNetX MNXR95269

3. Butyryl-CoA dehydrogenase (Etf complex), EC 1.3.1.109
   2 NADH + Crotonyl-CoA + 2 Oxidizedferredoxin => 2 NAD + Butyryl-CoA + 2 Reducedferredoxin  (cytosol)
   Genes: NODE_1_1596134_1597135

Subsystem: L-lysine fermentation to acetate and butanoate